Peptidoglycan biosynthesis in Blautia coccoides == Blautia producta (metagenomic species pangenome msp_0180)
Subsystem of Gut microbiome atlas model msp_0180, a genome-scale metabolic model of Blautia coccoides == Blautia producta (metagenomic species pangenome msp_0180). It holds 8 reactions.
The model file names no subsystems; reactions are grouped by the subsystem or pathway that their identifiers have in BiGG, VMH, KEGG or MetaCyc, so a group may be only a fragment of its pathway.

- ATP + Ala-Ala + UDP-N-acetylmuramoyl-L-alanyl-D-glutamyl-L-lysine → ADP + Phosphate + H+ + UDP-N-acetylmuramoyl-L-alanyl-D-glutamyl-L-lysyl-D-alanyl-D-alanine in the cytosol. UDP-N-acetylmuramoyl-L-alanyl-D-glutamyl-L-lysine:alanyl-D-alanine (EC 6.3.2.10), no gene assigned.
- ATP + Ala-Ala + UDP-N-acetylmuramoyl-L-alanyl-gamma-D-glutamyl-L-lysine → ADP + Phosphate + H+ + UDPMurAc(oyl-L-Ala-D-gamma-Glu-L-Lys-D-Ala-D-Ala) in the cytosol. UDP-N-acetylmuramoyl-L-alanyl-D-glutamyl-L-lysine:alanyl-D-alanine (EC 6.3.2.10), no gene assigned.
- Undecaprenylphosphate + UDPMurAc(oyl-L-Ala-D-gamma-Glu-L-Lys-D-Ala-D-Ala) ⇌ UMP + MurAc(oyl-L-Ala-D-gamma-Glu-L-Lys-D-Ala-D-Ala)-diphospho- undecaprenol in the cytosol. UDPMurAc(oyl-L-Ala-D-gamma-Glu-L-Lys-D-Ala-D-Ala):undecaprenyl- (EC 2.7.8.13), no gene assigned.
- Undecaprenylphosphate + UDP-N-acetylmuramoyl-L-alanyl-D-glutamyl-6-carboxy-L-lysyl-D-alanyl- D-alanine ⇌ UMP + Undecaprenyl-diphospho-N-acetylmuramoyl-L-alanyl-D-glutamyl-meso-2-6-diaminopimeloyl-D-alanyl-D-alanine in the cytosol. UDPMurAc(oyl-L-Ala-D-gamma-Glu-L-Lys-D-Ala-D-Ala):undecaprenyl- (EC 2.7.8.13), no gene assigned.
- UDP-N-acetylglucosamine + Undecaprenyl-diphospho-N-acetylmuramoyl-L-alanyl-D-glutamyl-meso-2-6-diaminopimeloyl-D-alanyl-D-alanine ⇌ UDP + Undecaprenyl-diphospho-N-acetylmuramoyl--N-acetylglucosamine-L-ala-D-glu-meso-2-6-diaminopimeloyl-D-ala-D-ala in the cytosol. UDP-N-acetylglucosamine-N-acetylmuramyl-(pentapeptide)pyrophosphoryl-undecaprenol N-acetylglucosamine transferase (EC 2.4.1.227), no gene assigned.
- UDP-N-acetylglucosamine + MurAc(oyl-L-Ala-D-gamma-Glu-L-Lys-D-Ala-D-Ala)-diphospho- undecaprenol ⇌ UDP + Undecaprenyl-diphospho-N-acetylmuramoyl-(N-acetylglucosamine)-L-alanyl-gamma-D-glutamyl-L-lysyl-D-alanyl-D-alanine in the cytosol. UDP-N-acetylglucosamine-N-acetylmuramyl-(pentapeptide)pyrophosphoryl-undecaprenol N-acetylglucosamine transferase (EC 2.4.1.227), no gene assigned.
- ATP + NH3 + Undecaprenyl-diphospho-N-acetylmuramoyl-(N-acetylglucosamine)-L-alanyl-gamma-D-glutamyl-L-lysyl-D-alanyl-D-alanine → ADP + Phosphate + H+ + Undecaprenyl-diphospho-N-acetylmuramoyl-(N-acetylglucosamine)-L-alanyl-D-isoglutaminyl-L-lysyl-D-alanyl-D-alanine in the cytosol. Undecaprenyl-diphospho-N-acetylmuramoyl-(N-acetylglucosamine)- (EC 6.3.1.2), no gene assigned.
- H2O + Bactoprenyl diphosphate → Phosphate + H+ + Undecaprenylphosphate in the cytosol. Undecaprenyl-diphosphate phosphohydrolase (EC 3.6.1.27), no gene assigned.